sporopollenin precursors biosynthesis in Stanieria cyanosphaera
Subsystem of Stanieria-Cyanosphaera (paromita98/RECONSTRUCTION-OF-GENOME-SCALE-METABOLIC-MODEL), a genome-scale metabolic model of Stanieria cyanosphaera. It holds 47 reactions.

1. Butanoate:CoA ligase (AMP-forming), EC 6.2.1.3
   ATP + CoA + Butyrate -> PPi + H+ + AMP + Butyryl-CoA  (cytosol)

2. FACOAL140(ISO), EC 6.2.1.3
   ATP + CoA + fa1 -> PPi + AMP + fa1coa  (cytosol)

3. FACOAL150(anteiso), EC 6.2.1.3
   ATP + CoA + fa4 -> PPi + AMP + fa4coa  (cytosol)

4. FACOAL150(ISO), EC 6.2.1.3
   ATP + CoA + fa3 -> PPi + AMP + fa3coa  (cytosol)

5. FACOAL160(ISO), EC 6.2.1.3
   ATP + CoA + fa6 -> PPi + AMP + fa6coa  (cytosol)

6. FACOAL170(anteiso), EC 6.2.1.3
   ATP + CoA + fa12 -> PPi + AMP + fa12coa  (cytosol)

7. FACOAL170(ISO), EC 6.2.1.3
   ATP + CoA + fa11 -> PPi + AMP + fa11coa  (cytosol)

8. fatty-acid-CoA ligase (decanoate transport via vectoral Co-A coupling), EC 6.2.1.3
   ATP [cytosol] + CoA [cytosol] + H+ [extracellular space] + Decanoate [extracellular space] -> PPi [cytosol] + 2 H+ [cytosol] + AMP [cytosol] + Decanoyl-CoA [cytosol]

9. decanoyl-CoA hydrolase, EC 3.1.2.2
   H2O + Decanoyl-CoA -> H+ + CoA + Decanoate  (cytosol)

10. fatty-acid--CoA ligase (decanoate), peroxisomal, EC 6.2.1.3
   ATP + CoA + Decanoate -> PPi + H+ + AMP + Decanoyl-CoA  (cytosol)

11. fatty-acid-CoA ligase (dodecanoate transport via vectoral Co-A coupling), EC 6.2.1.3
   ATP [cytosol] + CoA [cytosol] + H+ [extracellular space] + ddca [extracellular space] -> PPi [cytosol] + 2 H+ [cytosol] + AMP [cytosol] + Lauroyl-CoA [cytosol]

12. lauroyl-CoA hydrolase, EC 3.1.2.2
   H2O + Lauroyl-CoA -> H+ + CoA + ddca  (cytosol)

13. acyl-coenzyme A ligase, EC 6.2.1.3
   ATP + CoA + ddca -> PPi + H+ + AMP + Lauroyl-CoA  (cytosol)

14. fatty-acid-CoA ligase (tetradecanoate transport via vectoral Co-A coupling), EC 6.2.1.3
   ATP [cytosol] + CoA [cytosol] + H+ [extracellular space] + Myristic acid [extracellular space] -> PPi [cytosol] + 2 H+ [cytosol] + AMP [cytosol] + Myristoyl-CoA [cytosol]

15. myristoyl-CoA hydrolase, EC 3.1.2.2
   H2O + Myristoyl-CoA -> H+ + CoA + Myristic acid  (cytosol)

16. acyl-coenzyme A ligase, EC 6.2.1.3
   ATP + CoA + Myristic acid -> PPi + H+ + AMP + Myristoyl-CoA  (cytosol)

17. fatty-acid-CoA ligase (tetradecenoate transport via vectoral Co-A coupling), EC 6.2.1.3
   ATP [cytosol] + CoA [cytosol] + H+ [extracellular space] + tetradecenoate [extracellular space] -> PPi [cytosol] + H+ [cytosol] + AMP [cytosol] + Tetradecenoyl-CoA [cytosol]

18. fatty-acid-CoA ligase (hexadecanoate transport via vectoral Co-A coupling), EC 6.2.1.3
   ATP [cytosol] + CoA [cytosol] + H+ [extracellular space] + Palmitate [extracellular space] -> PPi [cytosol] + 2 H+ [cytosol] + AMP [cytosol] + Palmitoyl-CoA [cytosol]

19. Palmitoyl-CoA hydrolase, EC 3.1.2.2
   H2O + Palmitoyl-CoA -> H+ + CoA + Palmitate  (cytosol)

20. Palmitate:CoA ligase (AMP-forming), EC 6.2.1.3
   ATP + CoA + Palmitate -> PPi + H+ + AMP + Palmitoyl-CoA  (cytosol)

21. fatty-acid-CoA ligase (hexadecenoate transport via vectoral Co-A coupling), EC 6.2.1.3
   ATP [cytosol] + CoA [cytosol] + H+ [extracellular space] + hexadecenoate [extracellular space] -> PPi [cytosol] + H+ [cytosol] + AMP [cytosol] + Hexadecenoyl-CoA [cytosol]

22. fatty-acid-CoA ligase (octadecanoate transport via vectoral Co-A coupling), EC 6.2.1.3
   ATP [cytosol] + CoA [cytosol] + H+ [extracellular space] + ocdca [extracellular space] -> PPi [cytosol] + 2 H+ [cytosol] + AMP [cytosol] + strcoa [cytosol]

23. Stearoyl-CoA hydrolase, EC 3.1.2.2
   H2O + strcoa -> H+ + CoA + ocdca  (cytosol)

24. acyl-coenzyme A ligase, EC 6.2.1.3
   ATP + CoA + ocdca -> PPi + H+ + AMP + strcoa  (cytosol)

25. fatty-acid-CoA ligase (octadecenoate transport via vectoral Co-A coupling), EC 6.2.1.3
   ATP [cytosol] + CoA [cytosol] + H+ [extracellular space] + octadecenoate [extracellular space] -> PPi [cytosol] + H+ [cytosol] + AMP [cytosol] + Octadecenoyl-CoA [cytosol]

26. fatty-acid-CoA ligase (hexanoate transport via vectoral Co-A coupling), EC 6.2.1.3
   ATP [cytosol] + CoA [cytosol] + H+ [extracellular space] + Hexanoate [extracellular space] -> PPi [cytosol] + 2 H+ [cytosol] + AMP [cytosol] + Hexanoyl-CoA [cytosol]

27. fatty-acid-CoA ligase (octanoate transport via vectoral Co-A coupling), EC 6.2.1.3
   ATP [cytosol] + CoA [cytosol] + H+ [extracellular space] + octanoate [extracellular space] -> PPi [cytosol] + 2 H+ [cytosol] + AMP [cytosol] + Octanoyl-CoA [cytosol]

28. octanoyl-CoA ligase, EC 6.2.1.3
   ATP + CoA + octanoate -> PPi + H+ + AMP + Octanoyl-CoA  (cytosol)

29. fatty-acid--CoA ligase (octadecynoate), EC 6.2.1.3
   ATP + CoA + octadecynoate -> PPi + AMP + Octadecynoyl-CoA  (cytosol)

30. fatty-acid--CoA ligase (Iso-C16:1), EC 6.2.1.3
   ATP + CoA + Fatty acid (Iso-C16:1) <-> PPi + H+ + AMP + Iso-C16:1 CoA  (cytosol)

31. fatty-acid--CoA ligase (anteiso-C17:1), EC 6.2.1.3
   ATP + CoA + Fatty acid (Anteiso-C17:1) <-> PPi + H+ + AMP + Anteiso-C17:1 CoA  (cytosol)

32. fatty-acid--CoA ligase (Iso-C17:1), EC 6.2.1.3
   ATP + CoA + Fatty acid (Iso-C17:1) <-> PPi + H+ + AMP + Iso-C17:1 CoA  (cytosol)

33. fatty-acid--CoA ligase (Iso-C14:0), EC 6.2.1.3
   ATP + CoA + fa1 -> PPi + AMP + Iso-C14:0 CoA  (cytosol)

34. fatty-acid--CoA ligase (anteiso-C15:0), EC 6.2.1.3
   ATP + CoA + fa4 -> PPi + AMP + Anteiso-C15:0 CoA  (cytosol)

35. fatty-acid--CoA ligase (Iso-C15:0), EC 6.2.1.3
   ATP + CoA + fa3 -> PPi + AMP + Iso-C15:0 CoA  (cytosol)

36. fatty-acid--CoA ligase (Iso-C16:0), EC 6.2.1.3
   ATP + CoA + fa6 -> PPi + AMP + Iso-C16:0 CoA  (cytosol)

37. fatty-acid--CoA ligase (Iso-C17:0), EC 6.2.1.3
   ATP + CoA + fa11 -> PPi + AMP + Iso-C17:0 CoA  (cytosol)

38. Icosanoyl-CoA hydrolase, EC 3.1.2.2
   H2O + Icosanoyl-CoA -> 2 H+ + CoA + Arachidic acid  (cytosol)

39. Oleoyl-CoA hydrolase, EC 3.1.2.2
   H2O + Oleoyl-CoA -> H+ + CoA + Oleate  (cytosol)

40. acyl coa transferase (c18:1(c9)), EC 6.2.1.3
   ATP + CoA + Oleate -> PPi + H+ + AMP + cis-octadec-9-enoyl-coa  (cytosol)

41. Linoleoyl-CoA hydrolase, EC 3.1.2.2
   H2O + Linoleoyl-CoA -> 2 H+ + CoA + Linoleate  (cytosol)

42. rxn11713, EC 3.1.2.2
   H2O + alpha-Linolenoyl-CoA -> 2 H+ + CoA + Linolenate  (cytosol)

43. rxn11714, EC 3.1.2.2
   H2O + (5Z,8Z,11Z,14Z,17Z)-Icosapentaenoyl-CoA -> 2 H+ + CoA + Eicosapentaenoic acid  (cytosol)

44. rxn11715, EC 3.1.2.2
   H2O + (4Z,7Z,10Z,13Z,16Z,19Z)-Docosahexaenoyl-CoA -> 2 H+ + CoA + Docosahexaenoic acid  (cytosol)

45. rxn11716, EC 3.1.2.2
   H2O + gamma-Linolenoyl-CoA -> 2 H+ + CoA + Gamolenic acid  (cytosol)

46. rxn11717, EC 3.1.2.2
   H2O + 8,11,14-Icosatrienoyl-CoA -> 2 H+ + CoA + 8,11,14-Icosatrienoate  (cytosol)

47. rxn11718, EC 3.1.2.2
   H2O + Arachidonyl-CoA -> 2 H+ + CoA + Arachidonate  (cytosol)